One subsystem of Shewanella_baltica_S14_bc11_testmultiplegenomes (TheMEMOLab/SalmonMicrobialGenomeAtlas_SMGA), a genome-scale metabolic model of Shewanella baltica: 14 reactions and 20 genes.
The model file names no subsystems; reactions are grouped by the subsystem or pathway that their identifiers have in BiGG, VMH, KEGG or MetaCyc, so a group may be only a fragment of its pathway.

1. GTP 8 9 hydrolase, EC 3.5.4.16
   H2O + GTP -> Formamidopyrimidine nucleoside triphosphate  (cytosol)
   Genes: Shewanella_baltica_S14_bc11__testmultiplegenomes.RAST.CDS.4198

2. formamidopyrimidine nucleoside triphosphate amidohydrolase, EC 3.5.4.16
   H2O + Formamidopyrimidine nucleoside triphosphate <-> H+ + Formate + 2,5-Diaminopyrimidine nucleoside triphosphate  (cytosol)
   Genes: Shewanella_baltica_S14_bc11__testmultiplegenomes.RAST.CDS.4198

3. 2 5 Diaminopyrimidine nucleoside triphosphate mutase, EC 3.5.4.16
   2,5-Diaminopyrimidine nucleoside triphosphate <-> 2,5-Diamino-6-(5-triphosphoryl-3,4-trihydroxy-2-oxopentyl)- amino-4-oxopyrimidine  (cytosol)
   Genes: Shewanella_baltica_S14_bc11__testmultiplegenomes.RAST.CDS.4198

4. 2 Amino 4 hydroxy 6 erythro 1 2 3 trihydroxypropyl dihydropteridine triphosphate hydrolase, EC 3.5.4.16
   2,5-Diamino-6-(5-triphosphoryl-3,4-trihydroxy-2-oxopentyl)- amino-4-oxopyrimidine -> H2O + 2-Amino-4-hydroxy-6-(erythro-1,2,3-trihydroxypropyl)dihydropteridine triphosphate  (cytosol)
   Genes: (Shewanella_baltica_S14_bc11__testmultiplegenomes.RAST.CDS.1975 or Shewanella_baltica_S14_bc11__testmultiplegenomes.RAST.CDS.1974) or Shewanella_baltica_S14_bc11__testmultiplegenomes.RAST.CDS.4198

5. 2 Amino 4 hydroxy 6 erythro 1 2 3 trihydroxypropyl dihydropteridine triphosphate phosphohydrolase alkaline optimum, EC 3.1.3.1
   3 H2O + 2-Amino-4-hydroxy-6-(erythro-1,2,3-trihydroxypropyl)dihydropteridine triphosphate -> 3 H+ + 3 Phosphate + Dihydroneopterin  (cytosol)
   Genes: (Shewanella_baltica_S14_bc11__testmultiplegenomes.RAST.CDS.3940 or Shewanella_baltica_S14_bc11__testmultiplegenomes.RAST.CDS.3779 or Shewanella_baltica_S14_bc11__testmultiplegenomes.RAST.CDS.4372 or Shewanella_baltica_S14_bc11__testmultiplegenomes.RAST.CDS.3941 or Shewanella_baltica_S14_bc11__testmultiplegenomes.RAST.CDS.2421) or Shewanella_baltica_S14_bc11__testmultiplegenomes.RAST.CDS.735

6. 2 amino 4 hydroxy 6 D erythro 1 2 3 trihydroxypropyl 7 8 dihydropteridine glycolaldehyde lyase, EC 4.1.2.25
   Dihydroneopterin <-> 6-hydroxymethyl dihydropterin + Glycolaldehyde  (cytosol)
   Genes: Shewanella_baltica_S14_bc11__testmultiplegenomes.RAST.CDS.3357

7. 2 amino 4 hydroxy 6 hydroxymethyl 7 8 dihydropteridine 4 aminobenzoate 2 amino 4 hydroxydihydropteridine 6 methenyltransferase, EC 2.5.1.15
   4-Aminobenzoate + 6-hydroxymethyl dihydropterin <-> H2O + Dihydropteroate  (cytosol)
   Genes: Shewanella_baltica_S14_bc11__testmultiplegenomes.RAST.CDS.1089 or (Shewanella_baltica_S14_bc11__testmultiplegenomes.RAST.CDS.3746 or Shewanella_baltica_S14_bc11__testmultiplegenomes.RAST.CDS.3356)

8. 7 8 dihydropteroate L glutamate ligase ADP forming, EC 6.3.2.12, 6.3.2.17
   ATP + L-Glutamate + Dihydropteroate -> H+ + ADP + Phosphate + 7,8-Dihydrofolate  (cytosol)
   Genes: (Shewanella_baltica_S14_bc11__testmultiplegenomes.RAST.CDS.1618 or Shewanella_baltica_S14_bc11__testmultiplegenomes.RAST.CDS.1617) and (Shewanella_baltica_S14_bc11__testmultiplegenomes.RAST.CDS.1618 or Shewanella_baltica_S14_bc11__testmultiplegenomes.RAST.CDS.1617)

9. ATP 2 amino 4 hydroxy 6 hydroxymethyl 7 8 dihydropteridine 6 pyrophosphotransferase, EC 2.7.6.3
   ATP + 6-hydroxymethyl dihydropterin -> H+ + AMP + 6-hydroxymethyl-dihydropterin pyrophosphate  (cytosol)
   Genes: Shewanella_baltica_S14_bc11__testmultiplegenomes.RAST.CDS.3356 or Shewanella_baltica_S14_bc11__testmultiplegenomes.RAST.CDS.3746

10. 2 amino 4 hydroxy 6 hydroxymethyl 7 8 dihydropteridine diphosphate 4 aminobenzoate 2 amino 4 hydroxydihydropteridine 6 methenyltransferase, EC 2.5.1.15
   4-Aminobenzoate + 6-hydroxymethyl-dihydropterin pyrophosphate -> H+ + Diphosphate + Dihydropteroate  (cytosol)
   Genes: Shewanella_baltica_S14_bc11__testmultiplegenomes.RAST.CDS.1089 or (Shewanella_baltica_S14_bc11__testmultiplegenomes.RAST.CDS.3746 or Shewanella_baltica_S14_bc11__testmultiplegenomes.RAST.CDS.3356)

11. chorismate L glutamine aminotransferase, EC 2.6.1.85
   L-Glutamine + Chorismate <-> L-Glutamate + 4-amino-4-deoxychorismate  (cytosol)
   Genes: Shewanella_baltica_S14_bc11__testmultiplegenomes.RAST.CDS.601 or Shewanella_baltica_S14_bc11__testmultiplegenomes.RAST.CDS.2521

12. 4 amino 4 deoxychorismate pyruvate lyase, EC 4.1.3.38
   4-amino-4-deoxychorismate -> H+ + Pyruvate + 4-Aminobenzoate  (cytosol)
   Genes: Shewanella_baltica_S14_bc11__testmultiplegenomes.RAST.CDS.1983 or Shewanella_baltica_S14_bc11__testmultiplegenomes.RAST.CDS.2510

13. 5 6 7 8 tetrahydrobiopterin NAD plus oxidoreductase, EC 1.5.1.34, 1.6.99.7
   H+ + NADH + 6,7-Dihydrobiopterin <-> NAD+ + Tetrahydrobiopterin  (cytosol)
   Genes: Shewanella_baltica_S14_bc11__testmultiplegenomes.RAST.CDS.3638

14. 5 6 7 8 tetrahydrobiopterin NADP plus oxidoreductase, EC 1.5.1.34
   H+ + NADPH + 6,7-Dihydrobiopterin <-> NADP+ + Tetrahydrobiopterin  (cytosol)
   Genes: Shewanella_baltica_S14_bc11__testmultiplegenomes.RAST.CDS.3638

Subsystem: Folate biosynthesis